A KEGG organism pathway
Organism: Lactococcus lactis subsp. lactis NCDO 2118 (Prokaryotes > Bacteria > Bacilli > Lactococcus) (part 3 of 5)
Genes are placed on KEGG's reference pathway by orthology. The organism may not use every step.

Reaction sequence 34:
6) Orotidine 5'-phosphate <=> UMP. Orotidine 5'-phosphate <=> UMP + CO2 (R00965, EC 4.1.1.23). Catalysed by orotidine-5'-phosphate decarboxylase: pyrF1 (NCDO2118_0101), pyrF2 (NCDO2118_1398).

Reaction sequence 35 (genes listed for only part of it):
1) L-Aspartate <=> 4-Phospho-L-aspartate. Reaction R00480. No gene is listed for this step.
2) 4-Phospho-L-aspartate <=> L-Aspartate 4-semialdehyde. Reaction R02291 (asd), as in step 2 of reaction sequence 32.
3) L-Aspartate 4-semialdehyde <=> (2S,4S)-4-Hydroxy-2,3,4,5-tetrahydrodipicolinate. L-Aspartate 4-semialdehyde + Pyruvate <=> (2S,4S)-4-Hydroxy-2,3,4,5-tetrahydrodipicolinate + H2O (R10147, EC 4.3.3.7). Catalysed by 4-hydroxy-tetrahydrodipicolinate synthase: dapA (NCDO2118_1718).
4) (2S,4S)-4-Hydroxy-2,3,4,5-tetrahydrodipicolinate <=> 2,3,4,5-Tetrahydrodipicolinate. 2,3,4,5-Tetrahydrodipicolinate + NAD+ + H2O <=> (2S,4S)-4-Hydroxy-2,3,4,5-tetrahydrodipicolinate + NADH + H+ (R04198, EC 1.17.1.8). Catalysed by 4-hydroxy-tetrahydrodipicolinate reductase: dapB (NCDO2118_1582). Alternatively: 2,3,4,5-Tetrahydrodipicolinate + NADP+ + H2O <=> (2S,4S)-4-Hydroxy-2,3,4,5-tetrahydrodipicolinate + NADPH + H+ (R04199, EC 1.17.1.8). Catalysed by 4-hydroxy-tetrahydrodipicolinate reductase: dapB.
5) 2,3,4,5-Tetrahydrodipicolinate <=> N-Acetyl-L-2-amino-6-oxopimelate. Reaction R04364. No gene is listed for this step.
6) N-Acetyl-L-2-amino-6-oxopimelate <=> N6-Acetyl-LL-2,6-diaminoheptanedioate. N6-Acetyl-LL-2,6-diaminoheptanedioate + 2-Oxoglutarate <=> N-Acetyl-L-2-amino-6-oxopimelate + L-Glutamate (R04467, EC 2.6.1.-). Catalysed by aminotransferase: araT1 (NCDO2118_0032).
7) N6-Acetyl-LL-2,6-diaminoheptanedioate <=> LL-2,6-Diaminoheptanedioate. N6-Acetyl-LL-2,6-diaminoheptanedioate + H2O <=> Acetate + LL-2,6-Diaminoheptanedioate (R02733, EC 3.5.1.47). Catalysed by N-acetyldiaminopimelate deacetylase: yciA (NCDO2118_0336).
8) LL-2,6-Diaminoheptanedioate <=> meso-2,6-Diaminoheptanedioate. Reaction R02735. No gene is listed for this step.
9) meso-2,6-Diaminoheptanedioate <=> L-Lysine. meso-2,6-Diaminoheptanedioate <=> L-Lysine + CO2 (R00451, EC 4.1.1.20). Catalysed by diaminopimelate decarboxylase: lysA (NCDO2118_1313).

Reaction sequence 36 (genes listed for only part of it):
1) L-Aspartate <=> 4-Phospho-L-aspartate. Reaction R00480. No gene is listed for this step.
2) 4-Phospho-L-aspartate <=> L-Aspartate 4-semialdehyde. Reaction R02291 (asd), as in step 2 of reaction sequence 32.
3) L-Aspartate 4-semialdehyde <=> (2S,4S)-4-Hydroxy-2,3,4,5-tetrahydrodipicolinate. Reaction R10147 (dapA), as in step 3 of reaction sequence 35.
4) (2S,4S)-4-Hydroxy-2,3,4,5-tetrahydrodipicolinate <=> 2,3,4,5-Tetrahydrodipicolinate. Reaction R04198 (dapB), as in step 4 of reaction sequence 35. Alternatively: Reaction R04199 (dapB), as in step 4 of reaction sequence 35.
5) 2,3,4,5-Tetrahydrodipicolinate <=> N-Succinyl-2-L-amino-6-oxoheptanedioate. Succinyl-CoA + 2,3,4,5-Tetrahydrodipicolinate + H2O <=> CoA + N-Succinyl-2-L-amino-6-oxoheptanedioate (R04365, EC 2.3.1.117). Catalysed by 2,3,4,5-tetrahydropyridine-2,6-dicarboxylate N-succinyltransferase: dapH (NCDO2118_0335).
6) N-Succinyl-2-L-amino-6-oxoheptanedioate <=> N-Succinyl-LL-2,6-diaminoheptanedioate. N-Succinyl-LL-2,6-diaminoheptanedioate + 2-Oxoglutarate <=> N-Succinyl-2-L-amino-6-oxoheptanedioate + L-Glutamate (R04475, EC 2.6.1.17). Catalysed by acetylornithine/N-succinyldiaminopimelate aminotransferase: argD.
7) N-Succinyl-LL-2,6-diaminoheptanedioate <=> LL-2,6-Diaminoheptanedioate. Reaction R02734. No gene is listed for this step.
8) LL-2,6-Diaminoheptanedioate <=> meso-2,6-Diaminoheptanedioate. Reaction R02735. No gene is listed for this step.
9) meso-2,6-Diaminoheptanedioate <=> L-Lysine. Reaction R00451 (lysA), as in step 9 of reaction sequence 35.

Reaction sequence 37 (genes listed for only part of it):
1) Phosphoenolpyruvate + D-Erythrose 4-phosphate <=> 2-Dehydro-3-deoxy-D-arabino-heptonate 7-phosphate. Phosphoenolpyruvate + D-Erythrose 4-phosphate + H2O <=> 2-Dehydro-3-deoxy-D-arabino-heptonate 7-phosphate + Orthophosphate (R01826, EC 2.5.1.54). Catalysed by 3-deoxy-7-phosphoheptulonate synthase: aroF (NCDO2118_0083), aroH (NCDO2118_1282).
2) 2-Dehydro-3-deoxy-D-arabino-heptonate 7-phosphate <=> 3-Dehydroquinate. 2-Dehydro-3-deoxy-D-arabino-heptonate 7-phosphate <=> 3-Dehydroquinate + Orthophosphate (R03083, EC 4.2.3.4). Catalysed by 3-dehydroquinate synthase: aroB (NCDO2118_1863).
3) 3-Dehydroquinate <=> 3-Dehydroshikimate. 3-Dehydroquinate <=> 3-Dehydroshikimate + H2O (R03084, EC 4.2.1.10). Catalysed by 3-dehydroquinate dehydratase I: aroD (NCDO2118_1744).
4) 3-Dehydroshikimate <=> Shikimate. Reaction R02413. No gene is listed for this step.
5) Shikimate <=> Shikimate 3-phosphate. ATP + Shikimate <=> ADP + Shikimate 3-phosphate (R02412, EC 2.7.1.71). Catalysed by shikimate kinase: aroK (NCDO2118_1851).
6) Shikimate 3-phosphate <=> 5-O-(1-Carboxyvinyl)-3-phosphoshikimate. Phosphoenolpyruvate + Shikimate 3-phosphate <=> Orthophosphate + 5-O-(1-Carboxyvinyl)-3-phosphoshikimate (R03460, EC 2.5.1.19). Catalysed by 3-phosphoshikimate 1-carboxyvinyltransferase: aroA (NCDO2118_1852).
7) 5-O-(1-Carboxyvinyl)-3-phosphoshikimate <=> Chorismate. 5-O-(1-Carboxyvinyl)-3-phosphoshikimate <=> Chorismate + Orthophosphate (R01714, EC 4.2.3.5). Catalysed by chorismate synthase: aroC (NCDO2118_1859).

Reaction sequence 38 (genes listed for only part of it):
1) Acetyl-CoA <=> Acetoacetyl-CoA. 2 Acetyl-CoA <=> CoA + Acetoacetyl-CoA (R00238, EC 2.3.1.9). Catalysed by acetyl-CoA C-acetyltransferase: thiL (NCDO2118_1592), fadA (NCDO2118_1890).
2) Acetoacetyl-CoA + Acetyl-CoA <=> (S)-3-Hydroxy-3-methylglutaryl-CoA. (S)-3-Hydroxy-3-methylglutaryl-CoA + CoA <=> Acetyl-CoA + H2O + Acetoacetyl-CoA (R01978, EC 2.3.3.10). Catalysed by hydroxymethylglutaryl-CoA synthase: hmcM (NCDO2118_1593).
3) (S)-3-Hydroxy-3-methylglutaryl-CoA <=> (R)-Mevalonate. Reaction R02082. No gene is listed for this step.
4) (R)-Mevalonate <=> (R)-5-Phosphomevalonate. ATP + (R)-Mevalonate <=> ADP + (R)-5-Phosphomevalonate (R02245, EC 2.7.1.36). Catalysed by mevalonate kinase: mvk (NCDO2118_0463).
5) (R)-5-Phosphomevalonate <=> (R)-5-Diphosphomevalonate. ATP + (R)-5-Phosphomevalonate <=> ADP + (R)-5-Diphosphomevalonate (R03245, EC 2.7.4.2). Catalysed by phosphomevalonate kinase: mvaK (NCDO2118_0465).
6) (R)-5-Diphosphomevalonate <=> Isopentenyl diphosphate. ATP + (R)-5-Diphosphomevalonate <=> ADP + Orthophosphate + Isopentenyl diphosphate + CO2 (R01121, EC 4.1.1.33). Catalysed by diphosphomevalonate decarboxylase: mvaD (NCDO2118_0464).
7) Isopentenyl diphosphate <=> Dimethylallyl diphosphate (R01123, EC 5.3.3.2). Catalysed by isopentenyl-diphosphate Delta-isomerase: fni (NCDO2118_0466).

Reaction sequence 39 (genes listed for only part of it):
1) IMP <=> Xanthosine 5'-phosphate. IMP + NAD+ + H2O <=> Xanthosine 5'-phosphate + NADH + H+ (R01130, EC 1.1.1.205). Catalysed by IMP dehydrogenase: guaB (NCDO2118_0213).
2) Xanthosine 5'-phosphate <=> GMP. ATP + Xanthosine 5'-phosphate + Ammonia <=> AMP + Diphosphate + GMP (R01230, EC 6.3.5.2). Catalysed by GMP synthase (glutamine-hydrolysing): guaA (NCDO2118_1501). Alternatively: ATP + Xanthosine 5'-phosphate + L-Glutamine + H2O <=> AMP + Diphosphate + GMP + L-Glutamate (R01231, EC 6.3.5.2). Catalysed by GMP synthase (glutamine-hydrolysing): guaA.
3) GMP <=> GDP. ATP + GMP <=> ADP + GDP (R00332, EC 2.7.4.8). Catalysed by guanylate kinase: gmk (NCDO2118_2019).
4) GDP <=> GTP. Reaction R00330. No gene is listed for this step.

Reaction sequence 40 (genes listed for only part of it):
1) ADP <=> dADP. dADP + Thioredoxin disulfide + H2O <=> Thioredoxin + ADP (R02017, EC 1.17.4.1). Catalysed by ribonucleoside-diphosphate reductase alpha chain: nrdE (NCDO2118_1040); ribonucleoside-diphosphate reductase beta chain: nrdF (NCDO2118_1039).
2) dADP <=> dATP. Reaction R01137. No gene is listed for this step.
3) New starting compound: GDP <=> dGDP. dGDP + Thioredoxin disulfide + H2O <=> GDP + Thioredoxin (R02019, EC 1.17.4.1). Catalysed by ribonucleoside-diphosphate reductase alpha chain: nrdE; ribonucleoside-diphosphate reductase beta chain: nrdF.
4) dGDP <=> dGTP. Reaction R01857. No gene is listed for this step.
5) New starting compound: CDP <=> dCDP. dCDP + Thioredoxin disulfide + H2O <=> Thioredoxin + CDP (R02024, EC 1.17.4.1). Catalysed by ribonucleoside-diphosphate reductase alpha chain: nrdE; ribonucleoside-diphosphate reductase beta chain: nrdF.
6) dCDP <=> dCTP. Reaction R02326. No gene is listed for this step.
7) New starting compound: UDP <=> dUDP. dUDP + Thioredoxin disulfide + H2O <=> Thioredoxin + UDP (R02018, EC 1.17.4.1). Catalysed by ribonucleoside-diphosphate reductase alpha chain: nrdE; ribonucleoside-diphosphate reductase beta chain: nrdF.
8) dUDP <=> dUTP. Reaction R02331. No gene is listed for this step.

Reaction sequence 41 (genes listed for only part of it):
1) UDP <=> dUDP. Reaction R02018 (nrdE, nrdF), as in step 7 of reaction sequence 40.
2) dUDP <=> dUTP. Reaction R02331. No gene is listed for this step.
3) dUTP <=> dUMP. dUTP + H2O <=> dUMP + Diphosphate (R02100, EC 3.6.1.23). Catalysed by dUTP diphosphatase: dut (NCDO2118_0169), NCDO2118_0969.
4) dUMP <=> dTMP. dUMP + 5,10-Methylenetetrahydrofolate <=> Dihydrofolate + dTMP (R02101, EC 2.1.1.45). Catalysed by thymidylate synthase: thyA (NCDO2118_1561).
5) dTMP <=> dTDP. ATP + dTMP <=> ADP + dTDP (R02094, EC 2.7.4.9). Catalysed by dTMP kinase: tmk1 (NCDO2118_0100), tmk2 (NCDO2118_0457).
6) dTDP <=> dTTP. Reaction R02093. No gene is listed for this step.

Reaction sequence 42 (genes listed for only part of it):
1) AMP <=> IMP. Reaction R00181. No gene is listed for this step.
2) IMP <=> Inosine. IMP + H2O <=> Inosine + Orthophosphate (R01126, EC 3.1.3.5). Catalysed by 5'-nucleotidase: nucA (NCDO2118_1096).
3) From the substrate of step 1: AMP <=> Adenosine. AMP + H2O <=> Adenosine + Orthophosphate (R00183, EC 3.1.3.5). Catalysed by 5'-nucleotidase: nucA.
4) Adenosine <=> Inosine. Adenosine + H2O <=> Inosine + Ammonia (R01560, EC 3.5.4.4). Catalysed by adenosine deaminase: add (NCDO2118_0343).
5) Inosine <=> Hypoxanthine. Inosine + Orthophosphate <=> Hypoxanthine + alpha-D-Ribose 1-phosphate (R01863, EC 2.4.2.1). Catalysed by purine-nucleoside phosphorylase: deoD (NCDO2118_0952).
6) Hypoxanthine <=> Xanthine. Reaction R01768 or R01769. No gene is listed for this step.
7) Xanthine <=> Urate. Reaction R02103 or R02107. No gene is listed for this step.

Reaction sequence 43:
1) Chorismate <=> Prephenate (R01715, EC 5.4.99.5). Catalysed by chorismate mutase: NCDO2118_2300.
2) Prephenate <=> Phenylpyruvate. Prephenate <=> Phenylpyruvate + H2O + CO2 (R01373, EC 4.2.1.51). Catalysed by prephenate dehydratase: pheA (NCDO2118_1850).
3) Phenylpyruvate <=> L-Phenylalanine. L-Phenylalanine + 2-Oxoglutarate <=> Phenylpyruvate + L-Glutamate (R00694, EC 2.6.1.9). Catalysed by histidinol-phosphate aminotransferase: hisC.

Reaction sequence 44:
1) Chorismate <=> Prephenate. Reaction R01715 (NCDO2118_2300), as in step 1 of reaction sequence 43.
2) Prephenate <=> 3-(4-Hydroxyphenyl)pyruvate. Prephenate + NAD+ <=> 3-(4-Hydroxyphenyl)pyruvate + CO2 + NADH + H+ (R01728, EC 1.3.1.12). Catalysed by prephenate dehydrogenase: tyrA (NCDO2118_1853).
3) 3-(4-Hydroxyphenyl)pyruvate <=> L-Tyrosine. L-Tyrosine + 2-Oxoglutarate <=> 3-(4-Hydroxyphenyl)pyruvate + L-Glutamate (R00734, EC 2.6.1.9). Catalysed by histidinol-phosphate aminotransferase: hisC.

Reaction sequence 45 (genes listed for only part of it):
1) IMP <=> N6-(1,2-Dicarboxyethyl)-AMP. GTP + IMP + L-Aspartate <=> GDP + Orthophosphate + N6-(1,2-Dicarboxyethyl)-AMP (R01135, EC 6.3.4.4). Catalysed by adenylosuccinate synthase: purA (NCDO2118_2055).
2) N6-(1,2-Dicarboxyethyl)-AMP <=> AMP. N6-(1,2-Dicarboxyethyl)-AMP <=> Fumarate + AMP (R01083, EC 4.3.2.2). Catalysed by adenylosuccinate lyase: purB.
3) AMP <=> ADP. ATP + AMP <=> 2 ADP (R00127, EC 2.7.4.3). Catalysed by adenylate kinase: adk (NCDO2118_2187).
4) ADP <=> ATP. Reaction R00331. No gene is listed for this step.

Reaction sequence 46 (genes listed for only part of it):
1) UMP <=> UDP. ATP + UMP <=> ADP + UDP (R00158, EC 2.7.4.22). Catalysed by uridylate kinase: pyrH (NCDO2118_2119).
2) UDP <=> UTP. Reaction R00156. No gene is listed for this step.
3) UTP <=> CTP. ATP + UTP + Ammonia <=> ADP + Orthophosphate + CTP (R00571, EC 6.3.4.2). Catalysed by CTP synthase: pyrG (NCDO2118_0500). Alternatively: ATP + UTP + L-Glutamine + H2O <=> ADP + Orthophosphate + CTP + L-Glutamate (R00573, EC 6.3.4.2). Catalysed by CTP synthase: pyrG.
4) CTP <=> CDP. Reaction R00570. No gene is listed for this step.

Reaction sequence 47 (genes listed for only part of it):
1) Pyruvate <=> (R)-2-Methylmalate. Reaction R07399. No gene is listed for this step.
2) (R)-2-Methylmalate <=> 2-Methylmaleate. (R)-2-Methylmalate <=> 2-Methylmaleate + H2O (R03896, EC 4.2.1.35). Catalysed by 3-isopropylmalate/(R)-2-methylmalate dehydratase large subunit: leuC; 3-isopropylmalate/(R)-2-methylmalate dehydratase small subunit: leuD.
3) 2-Methylmaleate <=> D-erythro-3-Methylmalate. 2-Methylmaleate + H2O <=> D-erythro-3-Methylmalate (R03898, EC 4.2.1.35). Catalysed by 3-isopropylmalate/(R)-2-methylmalate dehydratase large subunit: leuC; 3-isopropylmalate/(R)-2-methylmalate dehydratase small subunit: leuD.
4) D-erythro-3-Methylmalate <=> 2-Oxobutanoate. 2-Oxobutanoate + CO2 + NADH + H+ <=> D-erythro-3-Methylmalate + NAD+ (R00994, EC 1.1.1.85). Catalysed by 3-isopropylmalate dehydrogenase: leuB.

Reaction sequence 48 (genes listed for only part of it):
1) L-Methionine <=> S-Adenosyl-L-methionine. Orthophosphate + Diphosphate + S-Adenosyl-L-methionine <=> ATP + L-Methionine + H2O (R00177, EC 2.5.1.6). Catalysed by S-adenosylmethionine synthetase: metK (NCDO2118_2022).
2) S-Adenosyl-L-methionine <=> S-Adenosyl-L-homocysteine. Reaction R10404. No gene is listed for this step.
3) S-Adenosyl-L-homocysteine <=> S-Ribosyl-L-homocysteine. S-Adenosyl-L-homocysteine + H2O <=> S-Ribosyl-L-homocysteine + Adenine (R00194, EC 3.2.2.9). Catalysed by adenosylhomocysteine nucleosidase: pfs (NCDO2118_2000).
4) S-Ribosyl-L-homocysteine <=> L-Homocysteine. S-Ribosyl-L-homocysteine <=> (S)-4,5-Dihydroxypentane-2,3-dione + L-Homocysteine (R01291, EC 4.4.1.21). Catalysed by S-ribosylhomocysteine lyase: luxS (NCDO2118_0263).
5) L-Homocysteine <=> L-Cystathionine. Reaction R10305. No gene is listed for this step.
6) L-Cystathionine <=> L-Cysteine. Reaction R01001. No gene is listed for this step.

Reaction sequence 49 (genes listed for only part of it):
1) Sedoheptulose 7-phosphate <=> D-glycero-alpha-D-manno-Heptose 7-phosphate (R09769, EC 5.3.1.28). Catalysed by D-sedoheptulose 7-phosphate isomerase: gmhA (NCDO2118_2175).
2) D-glycero-alpha-D-manno-Heptose 7-phosphate <=> D-glycero-alpha-D-manno-Heptose 1,7-bisphosphate. D-glycero-alpha-D-manno-Heptose 7-phosphate + ATP <=> D-glycero-alpha-D-manno-Heptose 1,7-bisphosphate + ADP (R09770, EC 2.7.1.168). Catalysed by D-glycero-alpha-D-manno-heptose-7-phosphate kinase: NCDO2118_2176.
3) D-glycero-alpha-D-manno-Heptose 1,7-bisphosphate <=> D-glycero-alpha-D-manno-Heptose 1-phosphate. D-glycero-alpha-D-manno-Heptose 1,7-bisphosphate + H2O <=> D-glycero-alpha-D-manno-Heptose 1-phosphate + Orthophosphate (R09771, EC 3.1.3.83). Catalysed by D-glycero-D-manno-heptose 1,7-bisphosphate phosphatase: NCDO2118_2174.
4) D-glycero-alpha-D-manno-Heptose 1-phosphate <=> GDP-D-glycero-alpha-D-manno-heptose. Reaction R09772. No gene is listed for this step.

Reaction sequence 50 (genes listed for only part of it):
1) GMP <=> Guanosine. GMP + H2O <=> Guanosine + Orthophosphate (R01227, EC 3.1.3.5). Catalysed by 5'-nucleotidase: nucA.
2) Guanosine <=> Guanine. Guanosine + Orthophosphate <=> Guanine + alpha-D-Ribose 1-phosphate (R02147, EC 2.4.2.1). Catalysed by purine-nucleoside phosphorylase: deoD.
3) Guanine <=> Xanthine. Reaction R01676. No gene is listed for this step.
4) Xanthine <=> Urate. Reaction R02103 or R02107. No gene is listed for this step.

Further reactions:
* 3-Oxohexanoyl-CoA <=> Butanoyl-CoA + Acetyl-CoA. Acetyl-CoA + Butanoyl-CoA <=> CoA + 3-Oxohexanoyl-CoA (R01177, EC 2.3.1.9). Catalysed by acetyl-CoA C-acetyltransferase: thiL, fadA.
* Catechol <=> 2-Hydroxymuconate semialdehyde. Catechol + Oxygen <=> 2-Hydroxymuconate semialdehyde (R00816, EC 1.13.11.2). Catalysed by catechol 2,3-dioxygenase: NCDO2118_0905.
* 2-Hydroxymuconate <=> gamma-Oxalocrotonate (R03966, EC 5.3.2.6). Catalysed by 4-oxalocrotonate tautomerase: xylH (NCDO2118_0558).
* Acetaldehyde <=> Acetyl-CoA. Acetaldehyde + CoA + NAD+ <=> Acetyl-CoA + NADH + H+ (R00228, EC 1.2.1.10). Catalysed by acetaldehyde dehydrogenase / alcohol dehydrogenase: adhE (NCDO2118_2257).
* 4-Methylcatechol <=> 2-Hydroxy-5-methyl-cis,cis-muconic semialdehyde. 4-Methylcatechol + Oxygen <=> 2-Hydroxy-5-methyl-cis,cis-muconic semialdehyde (R05295, EC 1.13.11.2). Catalysed by catechol 2,3-dioxygenase: NCDO2118_0905.
* 2-Hydroxy-5-methyl-cis,cis-muconate <=> 2-Oxo-5-methyl-cis-muconate (R05389, EC 5.3.2.6). Catalysed by 4-oxalocrotonate tautomerase: xylH.
* Pyruvate <=> Oxaloacetate. ATP + Pyruvate + HCO3- <=> ADP + Orthophosphate + Oxaloacetate (R00344, EC 6.4.1.1). Catalysed by pyruvate carboxylase: pycA (NCDO2118_0647).
* 2-Oxoglutarate <=> L-Glutamate. L-Glutamate + NADP+ + H2O <=> 2-Oxoglutarate + Ammonia + NADPH + H+ (R00248, EC 1.4.1.13). Catalysed by glutamate synthase (NADPH) large chain: gltB (NCDO2118_1315); glutamate synthase (NADPH) small chain: gltD (NCDO2118_1314).
* 5'-Methylthioadenosine <=> 5-Methylthio-D-ribose. 5'-Methylthioadenosine + H2O <=> Adenine + 5-Methylthio-D-ribose (R01401, EC 3.2.2.9). Catalysed by adenosylhomocysteine nucleosidase: pfs.
* L-Glutamate <=> L-Glutamyl-tRNA(Glu). tRNA(Glu) + L-Glutamate + ATP <=> L-Glutamyl-tRNA(Glu) + Diphosphate + AMP (R05578, EC 6.1.1.24). Catalysed by nondiscriminating glutamyl-tRNA synthetase: gltX (NCDO2118_2161).
* Protoporphyrin <=> Heme. Protoporphyrin + Fe2+ <=> Heme + 2 H+ (R00310, EC 4.98.1.1). Catalysed by protoporphyrin/coproporphyrin ferrochelatase: hemH (NCDO2118_1588).
* Glycine <=> Ammonia. Glycine + Tetrahydrofolate + NAD+ <=> 5,10-Methylenetetrahydrofolate + Ammonia + CO2 + NADH + H+ (R01221, EC 1.4.1.27). Catalysed by dihydrolipoyl dehydrogenase: pdhD (NCDO2118_0035).
* Uridine <=> alpha-D-Ribose 1-phosphate. Uridine + Orthophosphate <=> Uracil + alpha-D-Ribose 1-phosphate (R01876, EC 2.4.2.2, 2.4.2.3). Catalysed by pyrimidine-nucleoside phosphorylase: deoA (NCDO2118_1450); uridine phosphorylase: udp (NCDO2118_0846).
* Adenylyl-[sulfur-carrier protein] <=> Thiocarboxy-[sulfur-carrier protein]. [Enzyme]-S-sulfanylcysteine + Adenylyl-[sulfur-carrier protein] + Reduced acceptor <=> AMP + Thiocarboxy-[sulfur-carrier protein] + [Enzyme]-cysteine + Acceptor (R07461, EC 2.8.1.4). Catalysed by tRNA uracil 4-sulfurtransferase: thiI (NCDO2118_0438).
* 4-Amino-5-hydroxymethyl-2-methylpyrimidine diphosphate + 2-(2-Carboxy-4-methylthiazol-5-yl)ethyl phosphate <=> Thiamin monophosphate. 4-Amino-5-hydroxymethyl-2-methylpyrimidine diphosphate + 2-(2-Carboxy-4-methylthiazol-5-yl)ethyl phosphate <=> Thiamin monophosphate + Diphosphate + CO2 (R10712, EC 2.5.1.3). Catalysed by thiamine-phosphate pyrophosphorylase: thiE.
* 2-Methoxy-6-all-trans-polyprenyl-1,4-benzoquinol <=> 5-Methoxy-2-methyl-3-(all-trans-polyprenyl)benzene-1,4-diol. S-Adenosyl-L-methionine + 2-Methoxy-6-all-trans-polyprenyl-1,4-benzoquinol <=> S-Adenosyl-L-homocysteine + 5-Methoxy-2-methyl-3-(all-trans-polyprenyl)benzene-1,4-diol (R09737, EC 2.1.1.201). Catalysed by demethylmenaquinone methyltransferase / 2-methoxy-6-polyprenyl-1,4-benzoquinol methylase: ubiE.
* D-Xylulose <=> D-Xylulose 5-phosphate. ATP + D-Xylulose <=> ADP + D-Xylulose 5-phosphate (R01639, EC 2.7.1.17). Catalysed by xylulokinase: xylB (NCDO2118_1529).
* N1-(5-Phospho-alpha-D-ribosyl)-5,6-dimethylbenzimidazole <=> alpha-Ribazole. N1-(5-Phospho-alpha-D-ribosyl)-5,6-dimethylbenzimidazole + H2O <=> alpha-Ribazole + Orthophosphate (R04594, EC 3.1.3.73). Catalysed by alpha-ribazole phosphatase: cobC (NCDO2118_1942).
* Coproporphyrin III <=> Fe-coproporphyrin III. Fe-coproporphyrin III + 2 H+ <=> Coproporphyrin III + Fe2+ (R11329, EC 4.99.1.9). Catalysed by protoporphyrin/coproporphyrin ferrochelatase: hemH.
* Nicotinate D-ribonucleotide <=> Deamino-NAD+. ATP + Nicotinate D-ribonucleotide <=> Diphosphate + Deamino-NAD+ (R03005, EC 2.7.7.1, 2.7.7.18). Catalysed by nicotinate-nucleotide adenylyltransferase: nadD1 (NCDO2118_0218), nadD2 (NCDO2118_1101); HTH-type transcriptional regulator, transcriptional repressor of NAD biosynthesis genes: nadR (NCDO2118_2096).
* Deamino-NAD+ <=> NAD+. ATP + Deamino-NAD+ + Ammonia <=> AMP + Diphosphate + NAD+ (R00189, EC 6.3.1.5). Catalysed by NAD+ synthase: nadE (NCDO2118_1105).
* Oxaloacetate + Propanoyl-CoA <=> 2-Methylcitrate. 2-Methylcitrate + CoA <=> Propanoyl-CoA + Oxaloacetate + H2O (R00931, EC 2.3.3.5). Catalysed by 2-methylcitrate synthase: gltA.
* (Z)-But-2-ene-1,2,3-tricarboxylate <=> (2S,3R)-3-Hydroxybutane-1,2,3-tricarboxylate. (2S,3R)-3-Hydroxybutane-1,2,3-tricarboxylate <=> (Z)-But-2-ene-1,2,3-tricarboxylate + H2O (R04425, EC 4.2.1.99). Catalysed by aconitate hydratase A / 2-methylisocitrate dehydratase: citB.
* L-Leucine <=> 4-Methyl-2-oxopentanoate. L-Leucine + 2-Oxoglutarate <=> 4-Methyl-2-oxopentanoate + L-Glutamate (R01090, EC 2.6.1.42). Catalysed by branched-chain amino acid aminotransferase: bcaT.
* Enzyme N6-(dihydrolipoyl)lysine <=> Enzyme N6-(lipoyl)lysine. Enzyme N6-(dihydrolipoyl)lysine + NAD+ <=> Enzyme N6-(lipoyl)lysine + NADH + H+ (R07618, EC 1.8.1.4). Catalysed by dihydrolipoyl dehydrogenase: pdhD.
* D-Fructose 6-phosphate <=> D-Mannose 6-phosphate. D-Mannose 6-phosphate <=> D-Fructose 6-phosphate (R00772, EC 5.3.1.8). Catalysed by mannose-6-phosphate isomerase: NCDO2118_0785.
* D-Glyceraldehyde 3-phosphate + Pyruvate <=> 1-Deoxy-D-xylulose 5-phosphate. Pyruvate + D-Glyceraldehyde 3-phosphate <=> 1-Deoxy-D-xylulose 5-phosphate + CO2 (R05636, EC 2.2.1.7). Catalysed by 1-deoxy-D-xylulose-5-phosphate synthase: dxsB (NCDO2118_1773).
* Pyruvate <=> L-Alanine. L-Alanine + 2-Oxoglutarate <=> Pyruvate + L-Glutamate (R00258, EC 2.6.1.2). Catalysed by alanine-synthesizing transaminase: aspC (NCDO2118_0150).
* N-Acetyl-L-citrulline <=> L-Citrulline. N-Acetyl-L-citrulline + H2O <=> Acetate + L-Citrulline (R09107, EC 3.5.1.16). Catalysed by acetylornithine deacetylase: argE.
* Anthraniloyl-CoA <=> 2-Methylquinolin-4-ol. Anthraniloyl-CoA + 2 Malonyl-CoA <=> 2-Methylquinolin-4-ol + 3 CO2 + 3 CoA (R12049, EC 2.3.1.-). Catalysed by acyl carrier protein: acpP (NCDO2118_0788), NCDO2118_1261.
* Indoleglycerol phosphate <=> Indole. Indoleglycerol phosphate <=> Indole + D-Glyceraldehyde 3-phosphate (R02340, EC 4.2.1.20). Catalysed by tryptophan synthase alpha chain: trpA; tryptophan synthase beta chain: trpB.
* 2-Dehydropantoate <=> (R)-Pantoate. (R)-Pantoate + NADP+ <=> 2-Dehydropantoate + NADPH + H+ (R02472, EC 1.1.1.169). Catalysed by 2-dehydropantoate 2-reductase: panE (NCDO2118_1375).
* 5,10-Methylenetetrahydrofolate <=> 5-Methyltetrahydrofolate. 5-Methyltetrahydrofolate + NAD+ <=> 5,10-Methylenetetrahydrofolate + NADH + H+ (R07168, EC 1.5.1.54). Catalysed by methylenetetrahydrofolate reductase (NADH): metF (NCDO2118_1283).
* 2-Oxo-3-hydroxy-4-phosphobutanoate <=> O-Phospho-4-hydroxy-L-threonine. O-Phospho-4-hydroxy-L-threonine + 2-Oxoglutarate <=> 2-Oxo-3-hydroxy-4-phosphobutanoate + L-Glutamate (R05085, EC 2.6.1.52). Catalysed by phosphoserine aminotransferase: serC.
* Cadaverine <=> 5-Aminopentanal. Cadaverine + 2-Oxoglutarate <=> 5-Aminopentanal + L-Glutamate (R12214, EC 2.6.1.82). Catalysed by putrescine aminotransferase: NCDO2118_1491.
* Thiamin monophosphate <=> Thiamine. Thiamin monophosphate + H2O <=> Thiamine + Orthophosphate (R02135, EC 3.1.3.100). Catalysed by ribosome biogenesis GTPase / thiamine phosphate phosphatase: rsgA (NCDO2118_2047).
* Thiamine <=> Thiamin diphosphate. ATP + Thiamine <=> AMP + Thiamin diphosphate (R00619, EC 2.7.6.2). Catalysed by thiamine pyrophosphokinase: ysjC (NCDO2118_1946).
* L-Threonine <=> 2-Oxobutanoate. L-Threonine <=> 2-Oxobutanoate + Ammonia (R00996, EC 4.3.1.19). Catalysed by threonine dehydratase: ilvA (NCDO2118_1237).
* (Gal)1 (GlcNAc)2 (S)1 <=> (Gal)1 (GlcNAc)1 (S)1. G13074 + H2O <=> G01391 + N-Acetyl-D-glucosamine (R07809, EC 3.2.1.52). Catalysed by hexosaminidase: lnbA (NCDO2118_1508).
* (Gal)1 (GlcNAc)2 (S)2 <=> (Gal)1 (GlcNAc)1 (S)1. G13073 + H2O <=> G01391 + N-Acetyl-D-glucosamine 6-sulfate (R07810, EC 3.2.1.52). Catalysed by hexosaminidase: lnbA.
* Ammonia <=> L-Glutamine. ATP + L-Glutamate + Ammonia <=> ADP + Orthophosphate + L-Glutamine (R00253, EC 6.3.1.2). Catalysed by glutamine synthetase: glnA (NCDO2118_2325).
* Sedoheptulose 7-phosphate <=> D-glycero-beta-D-manno-Heptose 7-phosphate (R05645, EC 5.3.1.28). Catalysed by D-sedoheptulose 7-phosphate isomerase: gmhA.
* D-glycero-beta-D-manno-Heptose 1,7-bisphosphate <=> D-glycero-beta-D-manno-Heptose 1-phosphate. D-glycero-beta-D-manno-Heptose 1,7-bisphosphate + H2O <=> D-glycero-beta-D-manno-Heptose 1-phosphate + Orthophosphate (R05647, EC 3.1.3.82). Catalysed by D-glycero-D-manno-heptose 1,7-bisphosphate phosphatase: NCDO2118_2174.
* L-Aspartate <=> beta-Alanine. L-Aspartate <=> beta-Alanine + CO2 (R00489, EC 4.1.1.15). Catalysed by glutamate decarboxylase: gadB (NCDO2118_1319).
* O-Phospho-L-homoserine <=> L-Threonine. O-Phospho-L-homoserine + H2O <=> L-Threonine + Orthophosphate (R01466, EC 4.2.3.1). Catalysed by threonine synthase: thrC (NCDO2118_2212).
* Ascorbate <=> L-Ascorbate 6-phosphate. Protein N(pi)-phospho-L-histidine + Ascorbate <=> Protein histidine + L-Ascorbate 6-phosphate (R07671, EC 2.7.1.194). Catalysed by ascorbate PTS system EIIB component: NCDO2118_1725; ascorbate PTS system EIIC component: ulaA (NCDO2118_1724).
* L-Ribulose 5-phosphate <=> D-Xylulose 5-phosphate (R05850, EC 5.1.3.4). Catalysed by L-ribulose-5-phosphate 4-epimerase: araD (NCDO2118_1518).
* L-Serine <=> Pyruvate. L-Serine <=> Pyruvate + Ammonia (R00220, EC 4.3.1.17, 4.3.1.19). Catalysed by L-serine dehydratase: sdaB (NCDO2118_0837), sdaA (NCDO2118_0838); threonine dehydratase: ilvA.
* Decaprenol phosphate + UDP-N-acetyl-D-glucosamine <=> GlcNAc-pyrophosphoryldecaprenol. UDP-N-acetyl-D-glucosamine + Decaprenol phosphate <=> UMP + GlcNAc-pyrophosphoryldecaprenol (R12075, EC 2.7.8.35). Catalysed by UDP-GlcNAc:undecaprenyl-phosphate/decaprenyl-phosphate GlcNAc-1-phosphate transferase: NCDO2118_1900.
* S-Adenosyl-L-methionine <=> S-Adenosyl-L-homocysteine. S-Adenosyl-L-methionine + DNA cytosine <=> S-Adenosyl-L-homocysteine + 5-Methylcytosine in DNA (R04858, EC 2.1.1.37). Catalysed by DNA (cytosine-5)-methyltransferase 1: NCDO2118_1338, NCDO2118_1340.
* 1D-myo-Inositol 3-phosphate <=> myo-Inositol. 1D-myo-Inositol 3-phosphate + H2O <=> myo-Inositol + Orthophosphate (R01187, EC 3.1.3.25). Catalysed by myo-inositol-1(or 4)-monophosphatase: NCDO2118_0531.
* Dihydrolipoylprotein <=> Lipoylprotein. Dihydrolipoylprotein + NAD+ <=> Lipoylprotein + NADH + H+ (R03815, EC 1.8.1.4). Catalysed by dihydrolipoyl dehydrogenase: pdhD.
* 1-Acyl-sn-glycerol 3-phosphate <=> Phosphatidate. Phosphatidate + CoA <=> 1-Acyl-sn-glycerol 3-phosphate + Acyl-CoA (R02241, EC 2.3.1.51). Catalysed by 1-acyl-sn-glycerol-3-phosphate acyltransferase: NCDO2118_0079.
* (S)-1-Pyrroline-5-carboxylate <=> L-Proline. L-Proline + NAD+ <=> (S)-1-Pyrroline-5-carboxylate + NADH + H+ (R01248, EC 1.5.1.2). Catalysed by pyrroline-5-carboxylate reductase: proC.
* L-Glutamate <=> 4-Aminobutanoate. L-Glutamate <=> 4-Aminobutanoate + CO2 (R00261, EC 4.1.1.15). Catalysed by glutamate decarboxylase: gadB.
* Phosphatidate <=> CDP-diacylglycerol. CTP + Phosphatidate <=> Diphosphate + CDP-diacylglycerol (R01799, EC 2.7.7.41). Catalysed by phosphatidate cytidylyltransferase: cdsA (NCDO2118_2238).
* L-Arogenate <=> L-Phenylalanine. L-Arogenate <=> L-Phenylalanine + H2O + CO2 (R00691, EC 4.2.1.51). Catalysed by prephenate dehydratase: pheA.
* Starch <=> D-Glucose 1-phosphate. Starch + Orthophosphate <=> Amylose + D-Glucose 1-phosphate (R02111, EC 2.4.1.1). Catalysed by glycogen phosphorylase: glgP (NCDO2118_0715); 4-alpha-glucanotransferase: NCDO2118_0711.
* UDP-N-acetyl-alpha-D-glucosamine <=> UDP-N-acetyl-D-mannosamine (R00420, EC 5.1.3.14). Catalysed by UDP-N-acetylglucosamine 2-epimerase (non-hydrolysing): NCDO2118_0288, NCDO2118_1295.
* UDP-alpha-D-galactose <=> UDP-alpha-D-galactofuranose (R00505, EC 5.4.99.9). Catalysed by UDP-galactopyranose mutase: glf (NCDO2118_0941).
* Hexadecanoic acid <=> Palmitoyl-CoA. ATP + Hexadecanoic acid + CoA <=> AMP + Palmitoyl-CoA + Diphosphate (R01280, EC 6.2.1.3). Catalysed by long-chain-fatty-acid---CoA ligase: NCDO2118_1260, NCDO2118_1889.
* D-Ribose 5-phosphate <=> 5-Phospho-alpha-D-ribose 1-diphosphate. ATP + D-Ribose 5-phosphate <=> AMP + 5-Phospho-alpha-D-ribose 1-diphosphate (R01049, EC 2.7.6.1). Catalysed by ribose-phosphate pyrophosphokinase: prs1 (NCDO2118_0827), prs3 (NCDO2118_1977).
* 2-Oxoadipate <=> Glutaryl-CoA. 2-Oxoadipate + CoA + NAD+ <=> Glutaryl-CoA + CO2 + NADH + H+ (R01933, EC 1.2.1.-). Catalysed by dihydrolipoyl dehydrogenase: pdhD.
* Malonyl-[acyl-carrier protein] + Hexadecanoyl-[acp] <=> 3-Oxostearoyl-[acp]. Hexadecanoyl-[acp] + Malonyl-[acyl-carrier protein] <=> 3-Oxostearoyl-[acp] + Acyl-carrier protein + CO2 (R07762, EC 2.3.1.179). Catalysed by 3-oxoacyl-[acyl-carrier-protein] synthase II: fabF.
* 3-Oxostearoyl-[acp] <=> (3R)-3-Hydroxyoctadecanoyl-[acyl-carrier protein]. 3-Oxostearoyl-[acp] + NADPH + H+ <=> (3R)-3-Hydroxyoctadecanoyl-[acyl-carrier protein] + NADP+ (R07763, EC 1.1.1.100). Catalysed by 3-oxoacyl-[acyl-carrier protein] reductase: NCDO2118_0099, NCDO2118_0790, NCDO2118_0809, fabG.

The pathway described above: Metabolic pathways - Lactococcus lactis subsp. lactis NCDO 2118
KEGG pathway llx01100
